Cardiolipin Biosynthesis CL(12:0/18:0/20:1(13Z)/22:0) (SMP0007094, PW007952)

Organism: Saccharomyces cerevisiae
Category: Metabolic

Summary:
The biosynthesis of cardiolipin (CL) begins in the endoplasmic reticulum. Glycerone phosphate interacts with an NADPH resulting in the release of NADP and glycerol 3-phosphate. Glycerol 3-phosphate reacts with glycerol-3-phosphate O-acyltransferase resulting in the release of 1-acyl-sn-glycerol 3-phosphate (lysophosphatidic acid or LysoPA). The resulting compound reacts with an acyl-CoA via lysophosphatidate acyltransferase, resulting in the release of a phosphatidic acid (PA or 1,2-diacyl-sn-glycerol 3-phosphate). Phosphatidic acid is transported to the mitochondrial outer membrane. Once in, it gets transported into the mitochondrial inner membrane. The phosphatidic acid reacts with cytidine triphosphate through a phosphatidate cytidyltransferase resulting in the release of a CDP-diacylglycerol (CDP-DG). The resulting compound reacts with a glycerol 3-phosphate through a CDP-diacylglycerol-glycerol-3-phosphate 3-phosphatidyltransferase resulting in the release of cytidine monophosphate and phosphatidylglycerophosphate (PGP). PGP reacts with phosphatidylglycerophosphatase GEP4 resulting in the release of phosphatidylglycerol (PG). PG reacts with a CDP-DG through a cardiolipin synthase resulting in the release of CL and cytidine monophosphate. Cardiolipin remodelling begins with the removal of an acyl chain to form 1-monolysocardiolipin (1-MLCL) via the lipase Cld1p. This is followed by the enzyme Taz1p transferring an acyl chain from a phospholipid (e.g. phosphatidylcholine) to reform cardiolipin.

Proteins:
Glycerol-3-phosphate O-acyltransferase 2 (GPT2, P36148); Glycerol-3-phosphate O-acyltransferase 1 (SCT1, P32784); acyl-CoA:lyso-phospholipid acyltransferase (ALE1, Q08548); Probable 1-acyl-sn-glycerol-3-phosphate acyltransferase (SLC1, P33333); Lipase 4 (TGL4, P36165); Lysophosphatidic acid:oleoyl-CoA acyltransferase 1 (LOA1, Q06508); Lipase 5 (TGL5, Q12043); CDP-diacylglycerol--glycerol-3-phosphate 3-phosphatidyltransferase (PGS1, P25578); Phosphatidate cytidylyltransferase, mitochondrial (TAM41, P53230); Phosphatidylglycerophosphatase GEP4, mitochondrial (GEP4, P38812); Protein UPS1, mitochondrial (UPS1, Q05776); Mitochondrial distribution and morphology protein 34 (MDM34, P53083); Phosphatidate cytidylyltransferase (CDS1, P38221); Mitochondrial distribution and morphology protein 35 (MDM35, O60200); Maintenance of mitochondrial morphology protein 1 (MMM1, P41800); Mitochondrial distribution and morphology protein 10 (MDM10, P18409); Mitochondrial distribution and morphology protein 12 (MDM12, Q92328); Cardiolipin synthase (CMP-forming) (CRD1, Q07560); lipase Cldp1 (CENPK1137D_3078, N1P9W4); transacylase Taz1p (CENPK1137D_1833, N1NWI7)

Metabolites:
(2E)-Hexadecenoyl-CoA; 1-MLCL(0:0/16:0/16:0/16:0); 1-palmitoylglycerol 3-phosphate; 2-MLCL(16:0/16:0/16:0/0:0); CDP-DG(12:0/18:0); CDP-DG(20:1(13Z)/22:0); CL(12:0/18:0/20:1(13Z)/22:0); Coenzyme A; Cytidine monophosphate; Cytidine triphosphate; Glycerol 3-phosphate; Glycerone phosphate; Hydrogen Ion; NADP; NADPH; PA(12:0/18:0); PG(12:0/18:0); PGP(12:0/18:0); Palmityl-CoA; Phosphate; Pyrophosphate; Water

Reactions and transport:
1. Hydrogen Ion + Glycerone phosphate + NADPH => NADP + Glycerol 3-phosphate
2. (2E)-Hexadecenoyl-CoA + Glycerol 3-phosphate => Coenzyme A + 1-palmitoylglycerol 3-phosphate; enzyme: Glycerol-3-phosphate O-acyltransferase (GPT2, SCT1)
3. Palmityl-CoA + 1-palmitoylglycerol 3-phosphate => Coenzyme A + PA(12:0/18:0); enzyme: oleoyl-CoA: lysophosphatidate acyltransferase (LOA1, ALE1, TGL4, SLC1, TGL5)
4. Transport: PA(12:0/18:0) [Endoplasmic Reticulum] => PA(12:0/18:0) [Mitochondrial Outer Membrane]; transporter: ERMES COMPLEX (MMM1, MDM12, MDM10, MDM34)
5. Transport: PA(12:0/18:0) [Mitochondrial Outer Membrane] => PA(12:0/18:0) [Inner Membrane]; transporter: Ups1/Mdm35p heterodimer (UPS1, MDM35)
6. PA(12:0/18:0) + Cytidine triphosphate + Hydrogen Ion => CDP-DG(12:0/18:0) + Pyrophosphate; enzyme: Phosphatidate cytidylyltransferase (CDS1, TAM41); EC 2.7.7.41
7. CDP-DG(12:0/18:0) + Glycerol 3-phosphate => Cytidine monophosphate + Hydrogen Ion + PGP(12:0/18:0); enzyme: CDP-diacylglycerol--glycerol-3-phosphate 3-phosphatidyltransferase (PGS1); EC 2.7.8.5
8. Water + PGP(12:0/18:0) => PG(12:0/18:0) + Phosphate; enzyme: Phosphatidylglycerophosphatase GEP4, mitochondrial (GEP4); EC 3.1.3.27
9. PG(12:0/18:0) + CDP-DG(20:1(13Z)/22:0) => Cytidine monophosphate + Hydrogen Ion + CL(12:0/18:0/20:1(13Z)/22:0); enzyme: Cardiolipin synthase (CMP-forming) (CRD1); EC 2.7.8.41
10. CL(12:0/18:0/20:1(13Z)/22:0) => CL(12:0/18:0/20:1(13Z)/22:0) (the change is not specified)
11. CL(12:0/18:0/20:1(13Z)/22:0) => 1-MLCL(0:0/16:0/16:0/16:0); enzyme: lipase Cldp1 (CENPK1137D_3078)
12. 1-MLCL(0:0/16:0/16:0/16:0) => 2-MLCL(16:0/16:0/16:0/0:0)
13. 2-MLCL(16:0/16:0/16:0/0:0) => 2-MLCL(16:0/16:0/16:0/0:0) (the change is not specified)
14. 2-MLCL(16:0/16:0/16:0/0:0) => CL(12:0/18:0/20:1(13Z)/22:0); enzyme: transacylase Taz1p (CENPK1137D_1833)